Reactions with no subsystem in an organism or community that the file does not name (part 2 of 2)
Subsystem of GCF_964063155.1_Pediococcus_parvulus_IOEB-9646_protein_gapfilled_noO2_appliedMedium (Shinzen31/models_gapfilled), a genome-scale metabolic model of an organism or community that the file does not name. It holds 210 reactions and 164 genes.

108. isotetradecanoyl-lipoteichoic acid synthesis (n=24), unlinked, D-alanine substituted (rxn10321_c0)
   24 ATP + 24 D-Alanine + Isotetradecanoyllipoteichoic acid (n=24), linked, unsubstituted → Isotetradecanoyllipoteichoic acid (n=24), linked, D-alanine substituted + 24 PPi + 24 AMP + 48 H+  (cytosol)
   Genes: WP_367365716.1

109. palmitoyl-lipoteichoic acid synthesis (n=24), unlinked, D-alanine substituted (rxn10316_c0)
   24 ATP + 24 D-Alanine + Palmitoyllipoteichoic acid (n=24), linked, unsubstituted → Palmitoyllipoteichoic acid (n=24), linked, D-alanine substituted + 24 PPi + 24 AMP + 48 H+  (cytosol)
   Genes: WP_367365716.1

110. isopentadecanoyl-lipoteichoic acid synthesis (n=24), unlinked, D-alanine substituted (rxn10322_c0)
   24 ATP + 24 D-Alanine + Isopentadecanoyllipoteichoic acid (n=24), linked, unsubstituted → Isopentadecanoyllipoteichoic acid (n=24), linked, D-alanine substituted + 24 PPi + 24 AMP + 48 H+  (cytosol)
   Genes: WP_367365716.1

111. myristoyl-lipoteichoic acid synthesis (n=24), unlinked, D-alanine substituted (rxn10317_c0)
   24 ATP + 24 D-Alanine + Myristoyllipoteichoic acid (n=24), linked, unsubstituted → Myristoyllipoteichoic acid (n=24), linked, D-alanine substituted + 24 PPi + 24 AMP + 50 H+  (cytosol)
   Genes: WP_367365716.1

112. murein D,D-carboxypeptidase (murein5p4p) (periplasm) (rxn08893_c0), EC 3.4.16.4
   two linked disacharide pentapeptide and tetrapeptide murein units (uncrosslinked, middle of chain) + H2O ⇌ D-Alanine + two linked disacharide tetrapeptide murein units (uncrosslinked, middle of chain)  (cytosol)
   Genes: WP_367366002.1 or WP_068804980.1

113. isohexadecanoyl-lipoteichoic acid synthesis (n=24), unlinked, D-alanine substituted (rxn10324_c0)
   24 ATP + 24 D-Alanine + Isohexadecanoyllipoteichoic acid (n=24), linked, unsubstituted → Isohexadecanoyllipoteichoic acid (n=24), linked, D-alanine substituted + 24 PPi + 24 AMP + 48 H+  (cytosol)
   Genes: WP_367365716.1

114. isoheptadecanoyl-lipoteichoic acid synthesis (n=24), unlinked, D-alanine substituted (rxn10319_c0)
   24 ATP + 24 D-Alanine + Isoheptadecanoyllipoteichoic acid (n=24), linked, unsubstituted → Isoheptadecanoyllipoteichoic acid (n=24), linked, D-alanine substituted + 24 PPi + 24 AMP + 48 H+  (cytosol)
   Genes: WP_367365716.1

115. murein D,D-endopeptidase (murein4px4p) (periplasm) (rxn08895_c0)
   H2O + two disacharide linked murein units, tetrapeptide corsslinked tetrapeptide (A2pm->D-ala) (middle of chain) ⇌ two linked disacharide tetrapeptide murein units (uncrosslinked, middle of chain)  (cytosol)
   Genes: WP_367366002.1 or WP_068804980.1

116. isotetradecanoyl-lipoteichoic acid synthesis (n=24), linked, unsubstituted (rxn10294_c0), EC 2.7.8.12
   24 CDPglycerol + Diglucosyl-1,2 diisotetradecanoylglycerol ⇌ 24 CMP + Isotetradecanoyllipoteichoic acid (n=24), linked, unsubstituted + 24 H+  (cytosol)
   Genes: WP_367365618.1

117. isotetradecanoyl-lipoteichoic acid synthesis (n=24), linked, N-acetylglucosamine substituted (rxn10312_c0), EC 2.7.8.-
   24 UDP-N-acetylglucosamine + Isotetradecanoyllipoteichoic acid (n=24), linked, unsubstituted ⇌ Isotetradecanoyllipoteichoic acid (n=24), linked, N-acetyl-D-glucosamine + 24 UDP  (cytosol)
   Genes: WP_367365661.1

118. isotetradecanoyl-lipoteichoic acid synthesis (n=24), linked, glucose substituted (rxn10303_c0), EC 2.4.1.52
   24 UDP-glucose + Isotetradecanoyllipoteichoic acid (n=24), linked, unsubstituted ⇌ Isotetradecanoyllipoteichoic acid (n=24), linked, glucose substituted + 24 UDP  (cytosol)
   Genes: WP_367366008.1

119. RXNBWI-17 (rxn38695_c0)
   NADP → ATP + NAD  (cytosol)

120. quinone reductase (rxn08976_c0), EC 1.6.5.2, 1.6.5.3
   2-Demethylmenaquinone 8 + NADH + H+ ⇌ 2-Demethylmenaquinol 8 + NAD  (cytosol)

121. rxn04133 (rxn04133_c0)
   5-Hydroxyisourate + H2O → Allantoin + CO2 + H+  (cytosol)

122. isoheptadecanoyl-lipoteichoic acid synthesis (n=24), linked, unsubstituted (rxn10292_c0), EC 2.7.8.12
   Diglucosyl-1,2 diisoheptadecanoylglycerol + 24 CDPglycerol ⇌ Isoheptadecanoyllipoteichoic acid (n=24), linked, unsubstituted + 24 CMP + 24 H+  (cytosol)
   Genes: WP_367365618.1

123. R04242_c (rxn31447_c0)
   3 THF-L-glutamate + 2 H+ ⇌ 3 Tetrahydrofolate + Poly-L-glutamate  (cytosol)

124. Maltodextrin glucosidase (dextrin) (rxn09989_c0)
   Dextrin + 5 H2O → 6 D-Glucose  (cytosol)
   Genes: WP_367365625.1 or WP_317763376.1

125. Maltodextrin glucosidase (maltopentaose) (rxn08934_c0)
   Maltopentaose + H2O ⇌ Maltotetraose + D-Glucose  (cytosol)
   Genes: WP_367365544.1

126. Maltodextrin glucosidase (maltohexaose) (rxn08935_c0)
   Maltohexaose + H2O ⇌ D-Glucose + Maltopentaose  (cytosol)
   Genes: WP_367365544.1

127. degradation of starch300 by phosphorylase, amylase, dextrinase, maltase, 1:3 glc:g1p (light-dep rxn) (rxn34268_c0)
   starch n=300 repeat units (80 repeat units amylose, 220 repeat units amylopectin, corresponds to maize starch) + 73 H2O + 225 Phosphate ⇌ 75 D-Glucose + 225 Glucose-1-phosphate  (cytosol)

128. degradation of starch300 by phosphorylase, amylase, dextrinase, maltase, 1:5 glc:g1p (dark-dep rxn) (rxn34269_c0)
   48 H2O + 250 Phosphate + starch n=300 repeat units (80 repeat units amylose, 220 repeat units amylopectin, corresponds to maize starch) ⇌ 50 D-Glucose + 250 Glucose-1-phosphate  (cytosol)

129. Maltodextrin glucosidase (maltotetraose) (rxn08933_c0)
   H2O + Maltotetraose ⇌ D-Glucose + Amylotriose  (cytosol)
   Genes: WP_367365625.1 or WP_317763376.1

130. Maltodextrin glucosidase (maltoheptaose) (rxn08936_c0)
   Maltoheptaose + H2O ⇌ D-Glucose + Maltohexaose  (cytosol)
   Genes: WP_367365625.1 or WP_317763376.1

131. ADP Glucose Pyrophosphorylase (rxn33894_c0), EC 2.7.7.27
   50 Glucose-1-phosphate + 50 ATP ⇌ Starch + 50 ADP + 50 PPi  (cytosol)

132. rxn42230_c0, EC 2.5.1.17
   Reduced-Flavoproteins + 2 Cbi(II) + 2 ATP ⇌ 2 Triphosphate + 2 Adenosyl cobinamide + Oxidized-Flavoproteins + 3 H+  (cytosol)
   Genes: WP_033615094.1

133. adenylate kinase (Inorganic triphosphate) (rxn10052_c0)
   AMP + Triphosphate ⇌ ADP + PPi  (cytosol)
   Genes: WP_367365921.1

134. Undecaprenyl-diphospho-N-acetylmuramoyl-(N-acetylglucosamine)- (rxn03406_c0), EC 6.3.1.2
   Undecaprenyl-diphospho-N-acetylmuramoyl-(N-acetylglucosamine)-L-alanyl-D-glutamyl-L-lysyl-D-alanyl-D-alanine + ATP + NH3 → Undecaprenyl-diphospho-N-acetylmuramoyl-(N-acetylglucosamine)-L-alanyl-D-glutaminyl-L-lysyl-D-alanyl-D-alanine + ADP + Phosphate + H+  (cytosol)
   Genes: WP_367365826.1

135. anteisoheptadecanoyl-lipoteichoic acid synthesis (n=24), linked, unsubstituted (rxn10293_c0), EC 2.7.8.12
   Diglucosyl-1,2 dianteisoheptadecanoylglycerol + 24 CDPglycerol ⇌ 24 CMP + 24 H+ + Anteisoheptadecanoyllipoteichoic acid (n=24), linked, unsubstituted  (cytosol)
   Genes: WP_367365618.1

136. isohexadecanoyl-lipoteichoic acid synthesis (n=24), linked, unsubstituted (rxn10297_c0), EC 2.7.8.12
   Diglucosyl-1,2 diisohexadecanoylglycerol + 24 CDPglycerol ⇌ 24 CMP + 24 H+ + Isohexadecanoyllipoteichoic acid (n=24), linked, unsubstituted  (cytosol)
   Genes: WP_367365618.1

137. isohexadecanoyl-lipoteichoic acid synthesis (n=24), linked, N-acetylglucosamine substituted (rxn10315_c0), EC 2.7.8.-
   Isohexadecanoyllipoteichoic acid (n=24), linked, unsubstituted + 24 UDP-N-acetylglucosamine ⇌ Isohexadecanoyllipoteichoic acid (n=24), linked, N-acetyl-D-glucosamine + 24 UDP  (cytosol)
   Genes: WP_367365661.1

138. isohexadecanoyl-lipoteichoic acid synthesis (n=24), linked, glucose substituted (rxn10306_c0), EC 2.4.1.52
   24 UDP-glucose + Isohexadecanoyllipoteichoic acid (n=24), linked, unsubstituted ⇌ Isohexadecanoyllipoteichoic acid (n=24), linked, glucose substituted + 24 UDP  (cytosol)
   Genes: WP_367366008.1

139. dTDP-6-deoxy-L-mannose:NADP+ 4-oxidoreductase (rxn03269_c0), EC 1.1.1.133
   GDP-L-rhamnose + NADP ⇌ GDP-4-oxo-L-rhamnose + NADPH + H+  (cytosol)
   Genes: WP_367365907.1

140. CDP-diacylglycerol synthetase (n-C16:0) (rxn08309_c0), EC 2.7.7.41
   1,2-dihexadecanoyl-sn-glycerol 3-phosphate + CTP → CDP-1,2-dihexadecanoylglycerol + PPi + H+  (cytosol)
   Genes: WP_367365773.1

141. anteisoheptadecanoyl-phosphatidate cytidylyltransferase (rxn10221_c0), EC 2.7.7.41
   1,2-dianteisoheptadecanoyl-sn-glycerol 3-phosphate + CTP → CDP-1,2-dianteisoheptadecanoylglycerol + PPi + H+  (cytosol)
   Genes: WP_367365773.1

142. lactate oxidation (rxn08792_c0), EC 1.1.2.3
   L-Lactate + Ubiquinone-8 → Pyruvate + Ubiquinol-8  (cytosol)
   Genes: WP_057783563.1 or WP_057783846.1

143. Arbutin 6-phosphate glucohydrolase (rxn08025_c0), EC 3.2.1.86
   Arbutin-6P + H2O ⇌ Quinol + D-glucose-6-phosphate  (cytosol)
   Genes: WP_367366087.1 or WP_068807228.1 or WP_367365554.1 or WP_057783367.1 or WP_068805696.1 or WP_057783358.1

144. D-glucose-6-phosphate aldose-ketose-isomerase (rxn00558_c0), EC 5.3.1.9
   D-glucose-6-phosphate ⇌ D-fructose-6-phosphate  (cytosol)
   Genes: WP_057784670.1

145. D-mannose-6-phosphate aldose-ketose-isomerase (rxn00559_c0), EC 5.3.1.8
   D-mannose-6-phosphate ⇌ D-fructose-6-phosphate  (cytosol)
   Genes: WP_057783764.1

146. RXN-7614 (rxn24330_c0), EC 6.2.1.26
   Succinylbenzoate + ATP + CoA ⇌ Succinylbenzoyl-CoA + ADP + Phosphate  (cytosol)

147. O-Succinylbenzoyl-CoA 1,4-dihydroxy-2-naphthoate-lyase (rxn02898_c0), EC 4.1.3.36
   Succinylbenzoyl-CoA → CoA + 1-4-Dihydroxy-2-naphthoate  (cytosol)

148. R05617_c (rxn31476_c0)
   37 1-4-Dihydroxy-2-naphthoate + 14 Farnesylfarnesylgeraniol ⇌ 27 CO2 + 14 PPi + 135 H+ + 47 2dmmq7  (cytosol)

149. 3-Phospho-D-glyceroyl phosphate phosphohydrolase (rxn01103_c0), EC 3.6.1.7
   H2O + 1,3-Bisphospho-D-glycerate → Phosphate + H+ + 3-Phosphoglycerate  (cytosol)
   Genes: WP_057783135.1

150. TECA4S (rxn10197_c0)
   30 UDP-N-acetyl-D-galactosamine + H2O + 30 UDP-glucose ⇌ tcam + 30 UDP + 30 H+ + 30 UMP  (cytosol)

151. minor teichoic acid synthesis (n=30) (rxn05263_c0)
   30 H2O + 30 UDP-glucose + 30 UDP-N-acetyl-D-galactosamine ⇌ 30 UDP + 60 H+ + 30 UMP + tcam  (cytosol)

152. anhydrous-N-Acetylmuramyl-tripeptide amidase (rxn08123_c0)
   1,6-anhydrous-N-Acetylmuramyl-tripeptide + H2O ⇌ L-alanine-D-glutamate-meso-2,6-diaminoheptanedioate + 1,6-anhydrous-N-Acetylmuramate  (cytosol)
   Genes: WP_057782712.1

153. N-Acetyl-D-glucosamine(anhydrous)N-Acetylmuramyl-tripeptide amidase (rxn08073_c0)
   N-Acetyl-D-glucosamine(anhydrous)N-Acetylmuramyl-tripeptide + H2O ⇌ N-Acetyl-D-glucosamine(anhydrous)N-Acetylmuramic acid + L-alanine-D-glutamate-meso-2,6-diaminoheptanedioate  (cytosol)
   Genes: WP_057782712.1

154. N-Acetyl-D-glucosamine(anhydrous)N-Acetylmuramyl-tetrapeptide amidase (rxn08076_c0)
   N-Acetyl-D-glucosamine(anhydrous)N-Acetylmuramyl-tetrapeptide + H2O ⇌ L-alanine-D-glutamate-meso-2,6-diaminoheptanedioate-D-alanine + N-Acetyl-D-glucosamine(anhydrous)N-Acetylmuramic acid  (cytosol)
   Genes: WP_057782712.1

155. anhydrous-N-Acetylmuramyl-tetrapeptide amidase (rxn08124_c0)
   1,6-anhydrous-N-Acetylmuramyl-tetrapeptide + H2O ⇌ L-alanine-D-glutamate-meso-2,6-diaminoheptanedioate-D-alanine + 1,6-anhydrous-N-Acetylmuramate  (cytosol)
   Genes: WP_057782712.1

156. methionyl aminopeptidase (rxn12638_c0)
   gly-pro-L + H2O → Glycine + L-Proline  (cytosol)
   Genes: WP_068807631.1 or WP_068805673.1

157. coproporphyrinogen III oxidase (rxn35387_c0)
   CoproporphyrinogenIII + 6 NADP ⇌ Coproporphyrin III + 6 NADPH  (cytosol)

158. rxn06613 (rxn06613_c0)
   A + CoproporphyrinogenIII ⇌ AH2 + 6 H+ + Coproporphyrin III  (cytosol)

159. isotetradecanoyl-phosphatidate cytidylyltransferase (rxn10222_c0), EC 2.7.7.41
   1,2-diisotetradecanoyl-sn-glycerol 3-phosphate + CTP → CDP-1,2-diisotetradecanoylglycerol + PPi + H+  (cytosol)
   Genes: WP_367365773.1

160. anteisopentadecanoyl-phosphatidate cytidylyltransferase (rxn10224_c0), EC 2.7.7.41
   1,2-dianteisopentadecanoyl-sn-glycerol 3-phosphate + CTP → CDP-1,2-dianteisopentadecanoylglycerol + PPi + H+  (cytosol)
   Genes: WP_367365773.1

161. RXN-10621 (rxn20983_c0)
   Chorismate + Inosine + UNKNOWN ⇌ Futalosine  (cytosol)

162. isopentadecanoyl-lipoteichoic acid synthesis (n=24), linked, unsubstituted (rxn10295_c0), EC 2.7.8.12
   Diglucosyl-1,2 diisopentadecanoylglycerol + 24 CDPglycerol ⇌ Isopentadecanoyllipoteichoic acid (n=24), linked, unsubstituted + 24 CMP + 24 H+  (cytosol)
   Genes: WP_367365618.1

163. isopentadecanoyl-lipoteichoic acid synthesis (n=24), linked, N-acetylglucosamine substituted (rxn10313_c0), EC 2.7.8.-
   24 UDP-N-acetylglucosamine + Isopentadecanoyllipoteichoic acid (n=24), linked, unsubstituted ⇌ Isopentadecanoyllipoteichoic acid (n=24), linked, N-acetyl-D-glucosamine + 24 UDP  (cytosol)
   Genes: WP_367365661.1

164. menaquinone biosynthesis protein-related (rxn04675_c0), EC 2.5.1.64, 4.1.1.71, 4.1.3.-
   2-Oxoglutarate + H+ + Isochorismate → SHCHC + CO2 + Pyruvate  (cytosol)

165. DNA synthesis (rxn05294_c0)
   0.516638 dATP + 0.516638 dGTP + 0.516638 dCTP + 0.516638 TTP → DNA + 2.06655 PPi  (cytosol)
   Genes: WP_057782253.1 or (WP_057782322.1 and WP_057784122.1 and (WP_367365880.1 or WP_057784112.1) and WP_260274484.1 and WP_057783100.1 and WP_068804873.1 and WP_367366101.1 and WP_046871107.1 and WP_260289494.1 and WP_147206760.1 and WP_260274737.1 and WP_057782276.1 and WP_057784120.1 and WP_367365812.1 and WP_057784482.1 and WP_367365656.1) or WP_367365774.1

166. DNA biosynthesis (rxn11296_c0)
   32.3 dTMP + 337.2 ATP + 17.7 dCMP + 32.3 dAMP + 17.7 dGMP ⇌ 100 DNA + 337.2 ADP + 337.2 Phosphate  (cytosol)

167. CDP-diacylglycerol synthetase (n-C12:0) (rxn08306_c0), EC 2.7.7.41
   1,2-didodecanoyl-sn-glycerol 3-phosphate + CTP → PPi + H+ + CDP-1,2-didodecanoylglycerol  (cytosol)
   Genes: WP_367365773.1

168. mRNA synthesis (rxn05295_c0)
   0.524959 ATP + 0.647183 GTP + 0.398729 CTP + 0.430787 UTP → mRNA + 2.00166 PPi  (cytosol)
   Genes: (WP_367365927.1 or WP_367365926.1) and WP_057784126.1 and WP_068807329.1 and WP_084254215.1 and WP_367365488.1 and WP_057782504.1 and (WP_367365927.1 or WP_367365926.1) and WP_068804951.1 and WP_367365489.1

169. CDP-glycerol:poly(glycerophosphate) glycerophosphotransferase (rxn10192_c0), EC 2.7.8.12
   N-Acetyl-beta-D-mannosaminyl-1,4-N-acetyl-D- glucosaminyldiphosphoundecaprenol + 45 CDPglycerol ⇌ 45 CMP + 45 H+ + Prenol-45n teichoic acid  (cytosol)
   Genes: WP_367365618.1

170. Poly(glycerol-phosphate) alpha-glucosyltransferase (rxn10193_c0), EC 2.4.1.52
   45 UDP-glucose + Prenol-45n teichoic acid ⇌ Prenol-45n teichoic acid-glucose substituted + 45 UDP  (cytosol)
   Genes: WP_367366008.1

171. CDP-diacylglycerol synthetase (n-C18:1) (rxn08312_c0), EC 2.7.7.41
   1,2-dioctadec-11-enoyl-sn-glycerol 3-phosphate + CTP → PPi + H+ + CDP-1,2-dioctadec-11-enoylglycerol  (cytosol)
   Genes: WP_367365773.1

172. Nucleic acid synthesis c (rxn31599_c0)
   0.246 ATP + 0.239 GTP + 0.259 CTP + 0.258 UTP + 0.254 dATP + 0.246 dGTP + 0.268 dCTP + 0.259 TTP ⇌ Nucleic_acids  (cytosol)

173. Dihydrolipoamide:NAD+ oxidoreductase (rxn01241_c0), EC 1.8.1.4
   Dihydrolipoamide + NAD ⇌ Lipoamide + NADH + H+  (cytosol)
   Genes: WP_057784694.1

174. murein D,D-endopeptidase (murein4px4px4p) (periplasm) (rxn08898_c0)
   three disacharide linked murein units (tetrapeptide crosslinked tetrapeptide (A2pm->D-ala) & tetrapeptide corsslinked tetrapeptide (A2pm->D-ala)) (middle of chain) + H2O ⇌ three disacharide linked murein units (tetrapeptide crosslinked tetrapeptide (A2pm->D-ala), one uncrosslinked tetrapaptide) (middle of chain)  (cytosol)
   Genes: WP_367366002.1 or WP_068804980.1

175. CDP-diacylglycerol synthetase (n-C16:1) (rxn08310_c0), EC 2.7.7.41
   1,2-dihexadec-9-enoyl-sn-glycerol 3-phosphate + CTP → PPi + H+ + CDP-1,2-dihexadec-9-enoylglycerol  (cytosol)
   Genes: WP_367365773.1

176. NAD kinase (dTTP) (rxn10060_c0), EC 2.7.1.23
   NAD + TTP → NADP + H+ + dTDP  (cytosol)
   Genes: WP_057784619.1

177. guanylate kinase (GMP:dATP) (rxn09562_c0)
   H+ + dATP + GMP ⇌ GDP + dADP  (cytosol)
   Genes: WP_057783504.1

178. 5'-nucleotidase (dIMP) (rxn09010_c0), EC 3.1.3.5
   H2O + dIMP → Phosphate + Deoxyinosine  (cytosol)
   Genes: WP_057784350.1

179. rxn41180_c0, EC 2.7.4.M1
   GDP → GTP + dGMP  (cytosol)

180. palmitoyl-lipoteichoic acid synthesis (n=24), linked, unsubstituted (rxn10289_c0), EC 2.7.8.12
   Diglucosyl-1,2 dipalmitoylglycerol + 24 CDPglycerol ⇌ 24 CMP + 24 H+ + Palmitoyllipoteichoic acid (n=24), linked, unsubstituted  (cytosol)
   Genes: WP_367365618.1

181. palmitoyl-lipoteichoic acid synthesis (n=24), linked, N-acetylglucosamine substituted (rxn10307_c0), EC 2.7.8.-
   Palmitoyllipoteichoic acid (n=24), linked, unsubstituted + 24 UDP-N-acetylglucosamine ⇌ Palmitoyllipoteichoic acid (n=24), linked, N-acetyl-D-glucosamine + 24 UDP  (cytosol)
   Genes: WP_367365661.1

182. palmitoyl-lipoteichoic acid synthesis (n=24), linked, glucose substituted (rxn10298_c0), EC 2.4.1.52
   24 UDP-glucose + Palmitoyllipoteichoic acid (n=24), linked, unsubstituted ⇌ Palmitoyllipoteichoic acid (n=24), linked, glucose substituted + 24 UDP  (cytosol)
   Genes: WP_367366008.1

183. anteisopentadecanoyl-lipoteichoic acid synthesis (n=24), linked, unsubstituted (rxn10296_c0), EC 2.7.8.12
   Diglucosyl-1,2 dianteisopentadecanoylglycerol + 24 CDPglycerol ⇌ 24 CMP + 24 H+ + Anteisopentadecanoyllipoteichoic acid (n=24), linked, unsubstituted  (cytosol)
   Genes: WP_367365618.1

184. anteisopentadecanoyl-lipoteichoic acid synthesis (n=24), linked, N-acetylglucosamine substituted (rxn10314_c0), EC 2.7.8.-
   24 UDP-N-acetylglucosamine + Anteisopentadecanoyllipoteichoic acid (n=24), linked, unsubstituted ⇌ Anteisopentadecanoyllipoteichoic acid (n=24), linked, N-acetyl-D-glucosamine + 24 UDP  (cytosol)
   Genes: WP_367365661.1

185. isopentadecanoyl-phosphatidate cytidylyltransferase (rxn10223_c0), EC 2.7.7.41
   1,2-diisopentadecanoyl-sn-glycerol 3-phosphate + CTP → PPi + H+ + CDP-1,2-diisopentadecanoylglycerol  (cytosol)
   Genes: WP_367365773.1

186. isoheptadecanoyl-phosphatidate cytidylyltransferase (rxn10220_c0), EC 2.7.7.41
   1,2-diisoheptadecanoyl-sn-glycerol 3-phosphate + CTP → PPi + H+ + CDP-1,2-diisoheptadecanoylglycerol  (cytosol)
   Genes: WP_367365773.1

187. rxn04132 (rxn04132_c0)
   H2O + 5-Hydroxyisourate → (R)-Allantoin + CO2 + H+  (cytosol)

188. Isomaltose 6-alpha-D-glucanohydrolase (rxn01259_c0), EC 3.2.1.10
   Brachiose + H2O → 2 D-Glucose  (cytosol)
   Genes: WP_367365625.1 or WP_317763376.1

189. RXN-13329 (rxn23589_c0)
   Glyoxalate + NH3 → Iminoglycine + H2O  (cytosol)

190. ATP:D-fructose 6-phosphotransferase (rxn00547_c0), EC 2.7.1.1, 2.7.1.4
   D-Fructose + ATP → ADP + H+ + D-fructose-6-phosphate  (cytosol)
   Genes: WP_260267943.1

191. stearoyl-UDP-glucosyltransferase (monoglucosyl) (rxn10282_c0)
   1,2-Diacyl-sn-glycerol dioctadecanoyl + UDP-glucose ⇌ UDP + Monoglucosyl-1,2 distearoylglycerol  (cytosol)

192. stearoyl-UDP-glucosyltransferase (diglucosyl) (rxn10273_c0)
   UDP-glucose + Monoglucosyl-1,2 distearoylglycerol ⇌ UDP + Diglucosyl-1,2 distearoylglycerol  (cytosol)

193. stearoyl-lipoteichoic acid synthesis (n=24), linked, unsubstituted (rxn10291_c0), EC 2.7.8.12
   24 CDPglycerol + Diglucosyl-1,2 distearoylglycerol ⇌ 24 CMP + 24 H+ + Stearoyllipoteichoic acid (n=24), linked, unsubstituted  (cytosol)
   Genes: WP_367365618.1

194. stearoyl-lipoteichoic acid synthesis (n=24), linked, glucose substituted (rxn10300_c0), EC 2.4.1.52
   Stearoyllipoteichoic acid (n=24), linked, unsubstituted + 24 UDP-glucose ⇌ Stearoyllipoteichoic acid (n=24), linked, glucose substituted + 24 UDP  (cytosol)
   Genes: WP_367366008.1

195. stearoyl-lipoteichoic acid synthesis (n=24), linked, N-acetylglucosamine substituted (rxn10309_c0), EC 2.7.8.-
   24 UDP-N-acetylglucosamine + Stearoyllipoteichoic acid (n=24), linked, unsubstituted ⇌ Stearoyllipoteichoic acid (n=24), linked, N-acetyl-D-glucosamine + 24 UDP  (cytosol)
   Genes: WP_367365661.1

196. enterobactin Fe(III) binding (spontaneous) (rxn08502_e0)
   Enterobactin + fe3 → Fe-enterochlin  (extracellular space)

197. 2-oxo-acid carboxy-lyase (aldehyde-forming) (rxn05882_c0), EC 4.1.1.1
   H+ + 2-Oxo acid ⇌ CO2 + RCHO  (cytosol)

198. rxn03784 (rxn03784_c0), EC 1.14.13.-
   H2O + NADP + Styrene oxide → NADPH + O2 + FAD + H+ + Styrene  (cytosol)

199. Glycerophosphodiester phosphodiesterase (Glycerophosphoglycerol) (rxn08669_c0), EC 3.1.4.46
   Glycerophosphoglycerol + H2O → H+ + Glycerol-3-phosphate + Glycerol  (cytosol)
   Genes: WP_057783451.1 or WP_367365703.1

200. acyl-CoA:malonyl-CoA C-acyltransferase (decarboxylating, oxoacyl- (rxn05017_c0), EC 2.3.1.161
   Dihydromonacolin L → 11 NADPH + S-Adenosyl-L-methionine + Acetyl-CoA + 10 H+ + 8 Malonyl-CoA  (cytosol)

201. myristoyl-lipoteichoic acid synthesis (n=24), linked, unsubstituted (rxn10290_c0), EC 2.7.8.12
   Diglucosyl-1,2 dimyristoylglycerol + 24 CDPglycerol ⇌ 24 CMP + 24 H+ + Myristoyllipoteichoic acid (n=24), linked, unsubstituted  (cytosol)
   Genes: WP_367365618.1

202. myristoyl-lipoteichoic acid synthesis (n=24), linked, glucose substituted (rxn10299_c0), EC 2.4.1.52
   Myristoyllipoteichoic acid (n=24), linked, unsubstituted + 24 UDP-glucose ⇌ Myristoyllipoteichoic acid (n=24), linked, glucose substituted + 24 UDP  (cytosol)
   Genes: WP_367366008.1

203. myristoyl-lipoteichoic acid synthesis (n=24), linked, N-acetylglucosamine substituted (rxn10308_c0), EC 2.7.8.-
   24 UDP-N-acetylglucosamine + Myristoyllipoteichoic acid (n=24), linked, unsubstituted ⇌ Myristoyllipoteichoic acid (n=24), linked, N-acetyl-D-glucosamine + 24 UDP  (cytosol)
   Genes: WP_367365661.1

204. 6-phospho-beta-D-glucosyl-(1->4)-D-glucose 6-phosphoglucohydrolase (rxn00608_c0), EC 3.2.1.86
   H2O + cellobiose 6-phoshate → D-Glucose + D-glucose-6-phosphate  (cytosol)
   Genes: WP_367366087.1 or WP_068807228.1 or WP_367365554.1 or WP_057783367.1 or WP_068805696.1 or WP_057783358.1

205. 6-phospho-beta-glucosidase (rxn09992_c0)
   H2O + Salicin-6P → D-glucose-6-phosphate + Saligenin  (cytosol)
   Genes: WP_367366087.1 or WP_068807228.1 or WP_367365554.1 or WP_057783367.1 or WP_068805696.1 or WP_057783358.1

206. CDP-diacylglycerol synthetase (n-C14:1) (rxn08308_c0), EC 2.7.7.41
   1,2-ditetradec-7-enoyl-sn-glycerol 3-phosphate + CTP → PPi + H+ + CDP-1,2-ditetradec-7-enoylglycerol  (cytosol)
   Genes: WP_367365773.1

207. aminopeptidase (rxn12643_c0), EC 3.4.13.18
   Ala-Leu + H2O → L-Alanine + L-Leucine  (cytosol)
   Genes: WP_068807631.1 or WP_068805673.1

208. CDP-diacylglycerol synthetase (n-C14:0) (rxn08307_c0), EC 2.7.7.41
   1,2-ditetradecanoyl-sn-glycerol 3-phosphate + CTP → PPi + H+ + CDP-1,2-ditetradecanoylglycerol  (cytosol)
   Genes: WP_367365773.1

209. isohexadecanoyl-phosphatidate cytidylyltransferase (rxn10225_c0), EC 2.7.7.41
   1,2-diisohexadecanoyl-sn-glycerol 3-phosphate + CTP → PPi + H+ + CDP-1,2-diisohexadecanoylglycerol  (cytosol)
   Genes: WP_367365773.1

210. Undecaprenyl-diphospho-N-acetylmuramoyl-(N-acetylglucosamine)- (rxn03409_c0), EC 6.3.1.2
   ATP + NH3 + Undecaprenyl-diphospho-N-acetylmuramoyl--N-acetylglucosamine-L-ala-D-glu-meso-2-6-diaminopimeloyl-D-ala-D-ala → Undecaprenyl-diphospho-N-acetylmuramoyl-(N-acetylglucosamine)-L-alanyl-D-glutaminyl-meso-2,6-diaminopimeloyl-D-alanyl-D-alanine + ADP + Phosphate + H+  (cytosol)
   Genes: WP_367365826.1